Alternate Carbon and Nitrogen source, Dipeptide Metabolism in an organism or community that the file does not name
Subsystem of GCF_964240785.1 (pascalaldo/bigg_models_data), a genome-scale metabolic model of an organism or community that the file does not name. It holds 5 reactions and 1 gene.
The model file names no subsystems; reactions are grouped by the subsystem or pathway that their identifiers have in BiGG, VMH, KEGG or MetaCyc, so a group may be only a fragment of its pathway.

1. Beta Alaninamide amidohydrolase
   Beta Alaninamide + H2O => Beta-Alanine + Ammonium  (cytosol)
   Genes: CLOINNGCF_964240785_00385

2. Beta alanine L alanine dipeptidase
   Beta alanylL alanine + H2O => D-Alanine + L-Alanine  (cytosol)
   Genes: CLOINNGCF_964240785_00385

3. Beta alanine beta alanine dipeptidase
   Beta alanyl beta alanine + H2O => 2 D-Alanine  (cytosol)
   Genes: CLOINNGCF_964240785_00385

4. Beta alanine L glycine dipeptidase
   Beta alanylL glycine + H2O => D-Alanine + Glycine  (cytosol)
   Genes: CLOINNGCF_964240785_00385

5. Beta alanine L leucine dipeptidase
   Beta alanylL leucine + H2O => D-Alanine + L-Leucine  (cytosol)
   Genes: CLOINNGCF_964240785_00385